One subsystem of SRR9222294.asm1 (Gibbons-Lab/2021_microbiome_course_data), a genome-scale metabolic model of an organism or community that the file does not name: 14 reactions and 15 genes.
The model file names no subsystems; reactions are grouped by the subsystem or pathway that their identifiers have in BiGG, VMH, KEGG or MetaCyc, so a group may be only a fragment of its pathway.

- D-Glucose 6-phosphate + NADP+ <-> 6-phospho-D-glucono-1,5-lactone + H+ + NADPH in the cytosol. Glucose 6-phosphate dehydrogenase (EC 1.1.1.363, 1.1.1.49), no gene assigned.
- 6-phospho-D-glucono-1,5-lactone + H2O -> 6-Phospho-D-gluconate + H+ in the cytosol. 6-phosphogluconolactonase (EC 3.1.1.31), encoded by k79_79_93.
- 6-Phospho-D-gluconate -> 2-Dehydro-3-deoxy-D-gluconate 6-phosphate + H2O in the cytosol. 6-phosphogluconate dehydratase (EC 4.2.1.12), encoded by k79_119_13.
- 2-Dehydro-3-deoxy-D-gluconate 6-phosphate -> Glyceraldehyde 3-phosphate + Pyruvate in the cytosol. 2-dehydro-3-deoxy-phosphogluconate aldolase (EC 4.1.2.14, 4.1.2.55), encoded by k79_130_16.
- Alpha-D-Ribose 5-phosphate + D-Xylulose 5-phosphate <-> Glyceraldehyde 3-phosphate + Sedoheptulose 7-phosphate in the cytosol. Transketolase (EC 2.2.1.1), encoded by k79_177_113.
- D-Erythrose 4-phosphate + D-Xylulose 5-phosphate <-> D-Fructose 6-phosphate + Glyceraldehyde 3-phosphate in the cytosol. Transketolase (EC 2.2.1.1), encoded by k79_177_113.
- ATP + Sedoheptulose 7-phosphate -> ADP + H+ + Sedoheptulose 1,7-bisphosphate in the cytosol. Phosphofructokinase (s7p) (EC 2.7.1.11), encoded by k79_169_11.
- Sedoheptulose 1,7-bisphosphate <-> Dihydroxyacetone phosphate + D-Erythrose 4-phosphate in the cytosol. Sedoheptulose 1,7-bisphosphate D-glyceraldehyde-3-phosphate-lyase (EC 4.1.2.13), encoded by k79_101_13 or k79_80_111.
- H2O + Sedoheptulose 1,7-bisphosphate -> Phosphate + Sedoheptulose 7-phosphate in the cytosol. Sedoheptulose-bisphosphatase (EC 3.1.3.11, 3.1.3.37), encoded by k79_150_2 or k79_41_19.
- 6-Phospho-D-gluconate + NADP+ -> CO2 + NADPH + D-Ribulose 5-phosphate in the cytosol. Phosphogluconate dehydrogenase (EC 1.1.1.351, 1.1.1.44), encoded by k79_169_26.
- D-Ribulose 5-phosphate <-> D-Xylulose 5-phosphate in the cytosol. Ribulose 5-phosphate 3-epimerase (EC 5.1.3.1), encoded by k79_164_49.
- Alpha-D-Ribose 5-phosphate <-> D-Ribulose 5-phosphate in the cytosol. Ribose-5-phosphate isomerase (EC 5.3.1.6), encoded by k79_180_62 or k79_79_46.
- D-Glucose 6-phosphate <-> Beta D glucose 6 phosphate in the cytosol. Glucose 6 phosphate isomerase (EC 5.1.3.15, 5.3.1.9), encoded by k79_13_21.
- 2-deoxy-alpha-D-ribose 1-phosphate -> 2-Deoxy-D-ribose 5-phosphate + 2 H+ in the cytosol. PPM2_2, encoded by k79_145_60.

Subsystem: Pentose phosphate pathway